folate transformations I in an organism or community that the file does not name
Subsystem of GCF_000154205.1_ASM15420v1_genomic (zimmmermann-kogadeeva-group/GEMsembler), a genome-scale metabolic model of an organism or community that the file does not name. It holds 10 reactions and 6 genes.

1. 5-Methyltetrahydrofolate:L-homocysteine S-methyltransferase, EC 2.1.1.13
   Homocysteine + 5-Methyltetrahydrofolate -> L-Methionine + Tetrahydrofolate  (cytosol)
   Genes: NZ_DS362249.1_401501_399708

2. Formate:tetrahydrofolate ligase (ADP-forming), EC 6.3.4.3
   ATP + Formate + Tetrahydrofolate -> ADP + Phosphate + 10-Formyltetrahydrofolate  (cytosol)
   Genes: NZ_DS362246.1_69732_68068

3. 10-Formyltetrahydrofolate amidohydrolase, EC 3.5.1.10
   H2O + 10-Formyltetrahydrofolate -> H+ + Formate + Tetrahydrofolate  (cytosol)
   Genes: NZ_DS362249.1_174571_173729

4. 5,10-Methylenetetrahydrofolate:glycine hydroxymethyltransferase, EC 2.1.2.1
   H2O + Glycine + 5-10-Methylenetetrahydrofolate <-> L-Serine + Tetrahydrofolate  (cytosol)
   Genes: NZ_DS362246.1_66662_67933

5. 5,10-methylenetetrahydromethanopterin:glycine hydroxymethyltransferase, EC 2.1.2.1
   L-Serine + H4MPT -> H2O + Glycine + 5,10-Methylenetetrahydromethanopterin  (cytosol)
   Genes: NZ_DS362246.1_66662_67933 Closed in the default model.

6. 5,10-Methenyltetrahydrofolate 5-hydrolase(decyclizing), EC 3.5.4.9
   H2O + 5-10-Methenyltetrahydrofolate <-> H+ + 10-Formyltetrahydrofolate  (cytosol)
   Genes: NZ_DS362249.1_239150_240016

7. 5,10-methylenetetrahydrofolate:NAD+ oxidoreductase, EC 1.5.1.15
   NAD + 5-10-Methylenetetrahydrofolate <-> NADH + 5-10-Methenyltetrahydrofolate  (cytosol)

8. 5,10-methylenetetrahydrofolate:NADP+ oxidoreductase, EC 1.5.1.5
   NADP + 5-10-Methylenetetrahydrofolate <-> NADPH + 5-10-Methenyltetrahydrofolate  (cytosol)
   Genes: NZ_DS362249.1_239150_240016

9. 5-Formyltetrahydrofolate cyclo-ligase (ADP-forming), EC 6.3.3.2
   ATP + 5-Formyltetrahydrofolate -> ADP + Phosphate + 5-10-Methenyltetrahydrofolate  (cytosol)
   Genes: NZ_DS362238.1_28278_27391

10. 5-methyltetrahydropteroyltri-L-glutamate:L-selenohomocysteine Se-methyltransferase, EC 2.1.1.13
   5-Methyltetrahydropteroyltri-L-glutamate + Selenohomocysteine <-> Tetrahydropteroyltri-L-glutamate + Selenomethionine  (cytosol)
   Genes: NZ_DS362249.1_401501_399708

Genes: NZ_DS362246.1_69732_68068, NZ_DS362249.1_174571_173729, NZ_DS362246.1_66662_67933, NZ_DS362249.1_401501_399708, NZ_DS362249.1_239150_240016, NZ_DS362238.1_28278_27391